guanosine nucleotides degradation II in an organism or community that the file does not name
Subsystem of HS (PaulineGHG/aucomana), a genome-scale metabolic model of an organism or community that the file does not name. It holds 4 reactions and 12 genes.

- H2O + GMP → guanosine + phosphate in the cytosol. multifunctional protein SurE, encoded by (CP000802_1_0718) or (CP000802_1_0557) or (CP000802_1_2873) or (CP000802_1_2429) or (CP000802_1_4606).
- guanosine + H2O → D-ribofuranose + guanine in the cytosol. guanosine hydrolase, encoded by (CP000802_1_0032) or (CP000802_1_2288).
- H+ + H2O + guanine → ammonium + xanthine in the cytosol. guanine deaminase, encoded by CP000802_1_3038.
- xanthine + H2O + NAD+ ⇌ urate + NADH + H+ in the cytosol. xanthine dehydrogenase, iron-sulfur binding subunit, encoded by (CP000802_1_3022) or (CP000802_1_3023) or (CP000802_1_3021) or (CP000802_1_3030).

Genes: CP000802_1_3038, CP000802_1_0718, CP000802_1_0557, CP000802_1_2873, CP000802_1_2429, CP000802_1_4606, CP000802_1_0032, CP000802_1_2288, CP000802_1_3022, CP000802_1_3023, CP000802_1_3021, CP000802_1_3030